# 2-Oxocarboxylic acid metabolism - Pseudomonas aeruginosa PA38182
KEGG pathway paeu01210
Organism: Pseudomonas aeruginosa PA38182 (Prokaryotes > Bacteria > other Gammaproteobacteria > Pseudomonas)
Projected from a reference pathway through KEGG orthologs, so not all of it need apply to this organism.
Only part of this genome's gene assignments is listed here.
Class: Pathway map

Valine/isoleucine biosynthesis, pyruvate => valine / 2-oxobutanoate => isoleucine (module M00019, complete in this genome)
1) Pyruvate => (S)-2-Acetolactate. (S)-2-Acetolactate + CO2 <=> 2 Pyruvate (R00226, EC 2.2.1.6). Catalysed by acetolactate synthase I/II/III large subunit: BN889_02219, BN889_04649, ilvI (BN889_05228); acetolactate synthase I/III small subunit: ilvH (BN889_05227).
2) (S)-2-Acetolactate <=> 3-Hydroxy-3-methyl-2-oxobutanoic acid (R05071, EC 1.1.1.86). Catalysed by ketol-acid reductoisomerase: ilvC (BN889_05226).
3) 3-Hydroxy-3-methyl-2-oxobutanoic acid => (R)-2,3-Dihydroxy-3-methylbutanoate. (R)-2,3-Dihydroxy-3-methylbutanoate + NADP+ <=> 3-Hydroxy-3-methyl-2-oxobutanoic acid + NADPH + H+ (R04440, EC 1.1.1.86). Catalysed by ketol-acid reductoisomerase: ilvC.
Alternative to steps 2-3: (S)-2-Acetolactate => (R)-2,3-Dihydroxy-3-methylbutanoate. (R)-2,3-Dihydroxy-3-methylbutanoate + NADP+ <=> (S)-2-Acetolactate + NADPH + H+ (R04439, EC 1.1.1.86). Catalysed by ketol-acid reductoisomerase: ilvC.
4) (R)-2,3-Dihydroxy-3-methylbutanoate => 3-Methyl-2-oxobutanoic acid. (R)-2,3-Dihydroxy-3-methylbutanoate <=> 3-Methyl-2-oxobutanoic acid + H2O (R04441, EC 4.2.1.9). Catalysed by dihydroxy-acid dehydratase: ilvD (BN889_00418).
5) 3-Methyl-2-oxobutanoic acid <=> L-Valine. L-Valine + 2-Oxoglutarate <=> 3-Methyl-2-oxobutanoic acid + L-Glutamate (R01214, EC 2.6.1.42). Catalysed by branched-chain amino acid aminotransferase: ilvE (BN889_05563).
6) New starting compound: 2-Oxobutanoate => (S)-2-Aceto-2-hydroxybutanoate. Pyruvate + 2-Oxobutanoate <=> (S)-2-Aceto-2-hydroxybutanoate + CO2 (R08648, EC 2.2.1.6). Catalysed by acetolactate synthase I/II/III large subunit: BN889_02219, BN889_04649, ilvI; acetolactate synthase I/III small subunit: ilvH.
7) (S)-2-Aceto-2-hydroxybutanoate <=> (R)-3-Hydroxy-3-methyl-2-oxopentanoate (R05069, EC 1.1.1.86). Catalysed by ketol-acid reductoisomerase: ilvC.
8) (R)-3-Hydroxy-3-methyl-2-oxopentanoate => (R)-2,3-Dihydroxy-3-methylpentanoate. (R)-2,3-Dihydroxy-3-methylpentanoate + NADP+ <=> (R)-3-Hydroxy-3-methyl-2-oxopentanoate + NADPH + H+ (R05068, EC 1.1.1.86). Catalysed by ketol-acid reductoisomerase: ilvC.
9) (R)-2,3-Dihydroxy-3-methylpentanoate => (S)-3-Methyl-2-oxopentanoic acid. (R)-2,3-Dihydroxy-3-methylpentanoate <=> (S)-3-Methyl-2-oxopentanoic acid + H2O (R05070, EC 4.2.1.9). Catalysed by dihydroxy-acid dehydratase: ilvD.
10) (S)-3-Methyl-2-oxopentanoic acid <=> L-Isoleucine. L-Isoleucine + 2-Oxoglutarate <=> (S)-3-Methyl-2-oxopentanoic acid + L-Glutamate (R02199, EC 2.6.1.42). Catalysed by branched-chain amino acid aminotransferase: ilvE.

Citrate cycle, first carbon oxidation, oxaloacetate => 2-oxoglutarate (module M00010, complete in this genome)
1) Oxaloacetate + Acetyl-CoA => Citrate. Citrate + CoA <=> Acetyl-CoA + H2O + Oxaloacetate (R00351, EC 2.3.3.1, 2.3.3.5). Catalysed by citrate synthase: gltA (BN889_07140); 2-methylcitrate synthase: prpC (BN889_00825).
2) Citrate => Isocitrate. Citrate <=> cis-Aconitate + H2O (R01325, EC 4.2.1.3). Catalysed by aconitate hydratase: acnA (BN889_01673); aconitate hydratase 2 / 2-methylisocitrate dehydratase: acnB_2 (BN889_01913). Then: Isocitrate <=> cis-Aconitate + H2O (R01900, EC 4.2.1.3). Catalysed by aconitate hydratase: acnA; aconitate hydratase 2 / 2-methylisocitrate dehydratase: acnB_2. Alternatively: Citrate <=> Isocitrate (R01324, EC 4.2.1.3). Catalysed by aconitate hydratase: acnA; aconitate hydratase 2 / 2-methylisocitrate dehydratase: acnB_2.
3) Isocitrate => 2-Oxoglutarate. Isocitrate + NADP+ <=> Oxalosuccinate + NADPH + H+ (R01899, EC 1.1.1.42). Catalysed by isocitrate dehydrogenase: icd (BN889_02891), BN889_02892. Then: Oxalosuccinate <=> 2-Oxoglutarate + CO2 (R00268, EC 1.1.1.42). Catalysed by isocitrate dehydrogenase: icd, BN889_02892. Alternatively: Isocitrate + NADP+ <=> 2-Oxoglutarate + CO2 + NADPH + H+ (R00267, EC 1.1.1.42). Catalysed by isocitrate dehydrogenase: icd, BN889_02892.

Ornithine biosynthesis, glutamate => ornithine (module M00028, complete in this genome)
1) L-Glutamate => N-Acetyl-L-glutamate. Acetyl-CoA + L-Glutamate <=> CoA + N-Acetyl-L-glutamate (R00259, EC 2.3.1.1). Catalysed by glutamate N-acetyltransferase / amino-acid N-acetyltransferase: argJ (BN889_04894); amino-acid N-acetyltransferase: argA (BN889_05789).
2) N-Acetyl-L-glutamate => N-Acetyl-L-glutamate 5-phosphate. ATP + N-Acetyl-L-glutamate <=> ADP + N-Acetyl-L-glutamate 5-phosphate (R02649, EC 2.7.2.8). Catalysed by acetylglutamate kinase: argB_2 (BN889_05904).
3) N-Acetyl-L-glutamate 5-phosphate => N-Acetyl-L-glutamate 5-semialdehyde. N-Acetyl-L-glutamate 5-semialdehyde + Orthophosphate + NADP+ <=> N-Acetyl-L-glutamate 5-phosphate + NADPH + H+ (R03443, EC 1.2.1.38). Catalysed by N-acetyl-gamma-glutamyl-phosphate reductase: argC (BN889_00749).
4) N-Acetyl-L-glutamate 5-semialdehyde => N-Acetylornithine. N-Acetylornithine + 2-Oxoglutarate <=> N-Acetyl-L-glutamate 5-semialdehyde + L-Glutamate (R02283, EC 2.6.1.11). Catalysed by acetylornithine/N-succinyldiaminopimelate aminotransferase: BN889_00612.
5) N-Acetylornithine => L-Ornithine. N-Acetylornithine + H2O <=> Acetate + L-Ornithine (R00669, EC 3.5.1.16). Catalysed by acetylornithine deacetylase: argE (BN889_05791), BN889_05983. Alternatively: N-Acetylornithine + L-Glutamate <=> L-Ornithine + N-Acetyl-L-glutamate (R02282, EC 2.3.1.35). Catalysed by glutamate N-acetyltransferase / amino-acid N-acetyltransferase: argJ.

Leucine biosynthesis, 2-oxoisovalerate => 2-oxoisocaproate (module M00432, complete in this genome)
1) 3-Methyl-2-oxobutanoic acid + Acetyl-CoA => alpha-Isopropylmalate. alpha-Isopropylmalate + CoA <=> Acetyl-CoA + 3-Methyl-2-oxobutanoic acid + H2O (R01213, EC 2.3.3.13). Catalysed by 2-isopropylmalate synthase: leuA (BN889_04214).
2) alpha-Isopropylmalate => (2R,3S)-3-Isopropylmalate. alpha-Isopropylmalate <=> 2-Isopropylmaleate + H2O (R03968, EC 4.2.1.33). Catalysed by 3-isopropylmalate/(R)-2-methylmalate dehydratase large subunit: leuC_1 (BN889_03486), leuC_2 (BN889_03487); 3-isopropylmalate/(R)-2-methylmalate dehydratase small subunit: leuD (BN889_03485). Then: (2R,3S)-3-Isopropylmalate <=> 2-Isopropylmaleate + H2O (R04001, EC 4.2.1.33). Catalysed by 3-isopropylmalate/(R)-2-methylmalate dehydratase large subunit: leuC_1, leuC_2; 3-isopropylmalate/(R)-2-methylmalate dehydratase small subunit: leuD.
3) (2R,3S)-3-Isopropylmalate => 4-Methyl-2-oxopentanoate. (2R,3S)-3-Isopropylmalate + NAD+ <=> (2S)-2-Isopropyl-3-oxosuccinate + NADH + H+ (R04426, EC 1.1.1.85). Catalysed by 3-isopropylmalate dehydrogenase: leuB (BN889_03483). Then: 4-Methyl-2-oxopentanoate + CO2 <=> (2S)-2-Isopropyl-3-oxosuccinate (R01652). Non-enzymatic.

Ectoine biosynthesis, aspartate => ectoine (module M00033, partly present)
1) L-Aspartate => 4-Phospho-L-aspartate. ATP + L-Aspartate <=> ADP + 4-Phospho-L-aspartate (R00480, EC 2.7.2.4). Catalysed by aspartate kinase: BN889_00945.
2) 4-Phospho-L-aspartate => L-Aspartate 4-semialdehyde. L-Aspartate 4-semialdehyde + Orthophosphate + NADP+ <=> 4-Phospho-L-aspartate + NADPH + H+ (R02291, EC 1.2.1.11). Catalysed by aspartate-semialdehyde dehydrogenase: asd (BN889_03482).
3) L-Aspartate 4-semialdehyde => L-2,4-Diaminobutanoate. L-Glutamate + L-Aspartate 4-semialdehyde <=> 2-Oxoglutarate + L-2,4-Diaminobutanoate (R06977, EC 2.6.1.76). Catalysed by diaminobutyrate-2-oxoglutarate transaminase: pvdH_1 (BN889_02634), BN889_06525.
4) L-2,4-Diaminobutanoate => N(gamma)-Acetyldiaminobutyrate. Reaction R06978.
5) N(gamma)-Acetyldiaminobutyrate => Ectoine. Reaction R06979.

Isoleucine biosynthesis, pyruvate => 2-oxobutanoate (module M00535, partly present)
1) Pyruvate => (R)-2-Methylmalate. Reaction R07399.
2) (R)-2-Methylmalate => 2-Methylmaleate. (R)-2-Methylmalate <=> 2-Methylmaleate + H2O (R03896, EC 4.2.1.35). Catalysed by 3-isopropylmalate/(R)-2-methylmalate dehydratase large subunit: leuC_1, leuC_2; 3-isopropylmalate/(R)-2-methylmalate dehydratase small subunit: leuD.
3) 2-Methylmaleate => D-erythro-3-Methylmalate. 2-Methylmaleate + H2O <=> D-erythro-3-Methylmalate (R03898, EC 4.2.1.35). Catalysed by 3-isopropylmalate/(R)-2-methylmalate dehydratase large subunit: leuC_1, leuC_2; 3-isopropylmalate/(R)-2-methylmalate dehydratase small subunit: leuD.
4) D-erythro-3-Methylmalate => 2-Oxobutanoate. 2-Oxobutanoate + CO2 + NADH + H+ <=> D-erythro-3-Methylmalate + NAD+ (R00994, EC 1.1.1.85). Catalysed by 3-isopropylmalate dehydrogenase: leuB.

Further reactions
2-Oxoglutarate <=> L-Glutamate. L-Alanine + 2-Oxoglutarate <=> Pyruvate + L-Glutamate (R00258, EC 2.6.1.2). Catalysed by alanine-synthesizing transaminase: BN889_03155.
2-Oxoglutarate => Succinyl-CoA. 2-Oxoglutarate + CoA + NAD+ <=> Succinyl-CoA + CO2 + NADH + H+ (R08549, EC 1.2.1.105). Catalysed by 2-oxoglutarate dehydrogenase E1 component: sucA_1 (BN889_07145); dihydrolipoyl dehydrogenase: lpdG_2 (BN889_01698), lpdV (BN889_02455), lpd3 (BN889_05377); 2-oxoglutarate dehydrogenase E2 component (dihydrolipoamide succinyltransferase): sucB_1 (BN889_01696).
2-Oxoadipate => Glutaryl-CoA. 2-Oxoadipate + CoA + NAD+ <=> Glutaryl-CoA + CO2 + NADH + H+ (R01933, EC 1.2.1.-). Catalysed by dihydrolipoyl dehydrogenase: lpdG_2, lpdV, lpd3; 2-oxoglutarate dehydrogenase E2 component (dihydrolipoamide succinyltransferase): sucB_1.
Pyruvate => Acetyl-CoA. Pyruvate + CoA + NAD+ <=> Acetyl-CoA + CO2 + NADH + H+ (R00209, EC 1.2.1.104). Catalysed by pyruvate dehydrogenase E1 component: aceE (BN889_05565); dihydrolipoyl dehydrogenase: lpdG_2, lpdV, lpd3; pyruvate dehydrogenase E2 component (dihydrolipoyllysine-residue acetyltransferase): BN889_04617, aceF (BN889_05566).
3-Methyl-2-oxobutanoic acid => 2-Methylpropanoyl-CoA. 3-Methyl-2-oxobutanoic acid + CoA + NAD+ <=> 2-Methylpropanoyl-CoA + CO2 + NADH + H+ (R01210, EC 1.2.1.25). Catalysed by 2-oxoisovalerate dehydrogenase E1 component subunit alpha: bkdA1 (BN889_02451), BN889_03796; 2-oxoisovalerate dehydrogenase E1 component subunit beta: bkdA2 (BN889_02452), BN889_03795; dihydrolipoyl dehydrogenase: lpdG_2, lpdV, lpd3; 2-oxoisovalerate dehydrogenase E2 component (dihydrolipoyl transacylase): bkdB (BN889_02454), BN889_03794.
2-Oxobutanoate <=> (S)-2-Aminobutanoate. (S)-2-Aminobutanoate + 2-Oxoglutarate <=> 2-Oxobutanoate + L-Glutamate (R10991, EC 2.6.1.42). Catalysed by branched-chain amino acid aminotransferase: ilvE.
(S)-3-Methyl-2-oxopentanoic acid => (S)-2-Methylbutanoyl-CoA. (S)-3-Methyl-2-oxopentanoic acid + CoA + NAD+ <=> (S)-2-Methylbutanoyl-CoA + CO2 + NADH + H+ (R03171, EC 1.2.1.25). Catalysed by 2-oxoisovalerate dehydrogenase E1 component subunit alpha: bkdA1, BN889_03796; 2-oxoisovalerate dehydrogenase E1 component subunit beta: bkdA2, BN889_03795; dihydrolipoyl dehydrogenase: lpdG_2, lpdV, lpd3; 2-oxoisovalerate dehydrogenase E2 component (dihydrolipoyl transacylase): bkdB, BN889_03794.
alpha-Isopropylmalate => (2R,3S)-3-Isopropylmalate. (2R,3S)-3-Isopropylmalate <=> alpha-Isopropylmalate (R10170, EC 4.2.1.33). Catalysed by 3-isopropylmalate/(R)-2-methylmalate dehydratase large subunit: leuC_1, leuC_2; 3-isopropylmalate/(R)-2-methylmalate dehydratase small subunit: leuD.
(2R,3S)-3-Isopropylmalate => 4-Methyl-2-oxopentanoate. (2R,3S)-3-Isopropylmalate + NAD+ <=> 4-Methyl-2-oxopentanoate + CO2 + NADH + H+ (R10052, EC 1.1.1.85). Catalysed by 3-isopropylmalate dehydrogenase: leuB.
4-Methyl-2-oxopentanoate <=> L-Leucine. L-Leucine + 2-Oxoglutarate <=> 4-Methyl-2-oxopentanoate + L-Glutamate (R01090, EC 2.6.1.42). Catalysed by branched-chain amino acid aminotransferase: ilvE.
4-Methyl-2-oxopentanoate => 3-Methylbutanoyl-CoA. 4-Methyl-2-oxopentanoate + CoA + NAD+ <=> 3-Methylbutanoyl-CoA + CO2 + NADH + H+ (R01651, EC 1.2.1.25). Catalysed by 2-oxoisovalerate dehydrogenase E1 component subunit alpha: bkdA1, BN889_03796; 2-oxoisovalerate dehydrogenase E1 component subunit beta: bkdA2, BN889_03795; dihydrolipoyl dehydrogenase: lpdG_2, lpdV, lpd3; 2-oxoisovalerate dehydrogenase E2 component (dihydrolipoyl transacylase): bkdB, BN889_03794.
2-(2'-Methylthio)ethylmalic acid <=> 3-(2'-Methylthio)ethylmalic acid (R08620, EC 4.2.1.170). Catalysed by 3-isopropylmalate/(R)-2-methylmalate dehydratase large subunit: leuC_1, leuC_2.
Links 2-Oxo-5-methylthiopentanoic acid and Homomethionine. 2-Oxo-5-methylthiopentanoic acid + L-Amino acid <=> Homomethionine + 2-Oxo acid (R08622, EC 2.6.1.-). Catalysed by branched-chain amino acid aminotransferase: ilvE.
2-(3'-Methylthio)propylmalic acid <=> 3-(3'-Methylthio)propylmalic acid (R08624, EC 4.2.1.170). Catalysed by 3-isopropylmalate/(R)-2-methylmalate dehydratase large subunit: leuC_1, leuC_2.
Links 2-Oxo-6-methylthiohexanoic acid and Dihomomethionine. 2-Oxo-6-methylthiohexanoic acid + L-Amino acid <=> Dihomomethionine + 2-Oxo acid (R08626, EC 2.6.1.-). Catalysed by branched-chain amino acid aminotransferase: ilvE.
2-(4'-Methylthio)butylmalic acid <=> 3-(4'-Methylthio)butylmalic acid (R08628, EC 4.2.1.170). Catalysed by 3-isopropylmalate/(R)-2-methylmalate dehydratase large subunit: leuC_1, leuC_2.
2-(5'-Methylthio)pentylmalic acid <=> 3-(5'-Methylthio)pentylmalic acid (R08634, EC 4.2.1.170). Catalysed by 3-isopropylmalate/(R)-2-methylmalate dehydratase large subunit: leuC_1, leuC_2.
2-(6'-Methylthio)hexylmalic acid <=> 3-(6'-Methylthio)hexylmalic acid (R08641, EC 4.2.1.170). Catalysed by 3-isopropylmalate/(R)-2-methylmalate dehydratase large subunit: leuC_1, leuC_2.
2-(7'-Methylthio)heptylmalic acid <=> 3-(7'-Methylthio)heptylmalic acid (R08645, EC 4.2.1.170). Catalysed by 3-isopropylmalate/(R)-2-methylmalate dehydratase large subunit: leuC_1, leuC_2.

Modules complete in this genome
Valine/isoleucine biosynthesis, pyruvate => valine / 2-oxobutanoate => isoleucine (M00019)
Ornithine biosynthesis, glutamate => ornithine (M00028)
Citrate cycle, first carbon oxidation, oxaloacetate => 2-oxoglutarate (M00010)
Citrate cycle, second carbon oxidation, 2-oxoglutarate => oxaloacetate (M00011)
Leucine biosynthesis, 2-oxoisovalerate => 2-oxoisocaproate (M00432)
Pyruvate oxidation, pyruvate => acetyl-CoA (M00307)
